A KEGG organism pathway
Organism: Clostridium sp. MD294 (Prokaryotes > Bacteria > Clostridia > Clostridium)
Derived from the reference map by orthology, which does not show that the pathway is active here.
Only part of this genome's gene assignments is listed here.

Reaction sequence 1 (genes listed for only part of it)
(1) Malonyl-[acyl-carrier protein] => Malonyl-[acp] methyl ester. Reaction R09543.
(2) Malonyl-[acp] methyl ester => 3-Ketoglutaryl-[acp] methyl ester. Malonyl-[acp] methyl ester + Malonyl-[acyl-carrier protein] <=> 3-Ketoglutaryl-[acp] methyl ester + CO2 + Acyl-carrier protein (R10115, EC 2.3.1.179). Catalysed by 3-oxoacyl-[acyl-carrier-protein] synthase II: fabF (C820_002092).
(3) 3-Ketoglutaryl-[acp] methyl ester => 3-Hydroxyglutaryl-[acp] methyl ester. 3-Ketoglutaryl-[acp] methyl ester + NADPH + H+ <=> 3-Hydroxyglutaryl-[acp] methyl ester + NADP+ (R10116, EC 1.1.1.100). Catalysed by 3-oxoacyl-[acyl-carrier protein] reductase: fabG_1 (C820_000196), fabG_2 (C820_002091).
(4) 3-Hydroxyglutaryl-[acp] methyl ester => Enoylglutaryl-[acp] methyl ester. 3-Hydroxyglutaryl-[acp] methyl ester <=> Enoylglutaryl-[acp] methyl ester + H2O (R10117, EC 4.2.1.59). Catalysed by 3-hydroxyacyl-[acyl-carrier-protein] dehydratase: fabZ (C820_002094).
(5) Enoylglutaryl-[acp] methyl ester => Glutaryl-[acp] methyl ester. Reaction R10118.
(6) Glutaryl-[acp] methyl ester => 3-Ketopimeloyl-[acp] methyl ester. Glutaryl-[acp] methyl ester + Malonyl-[acyl-carrier protein] <=> 3-Ketopimeloyl-[acp] methyl ester + CO2 + Acyl-carrier protein (R10119, EC 2.3.1.179). Catalysed by 3-oxoacyl-[acyl-carrier-protein] synthase II: fabF.
(7) 3-Ketopimeloyl-[acp] methyl ester => 3-Hydroxypimeloyl-[acp] methyl ester. 3-Ketopimeloyl-[acp] methyl ester + NADPH + H+ <=> 3-Hydroxypimeloyl-[acp] methyl ester + NADP+ (R10120, EC 1.1.1.100). Catalysed by 3-oxoacyl-[acyl-carrier protein] reductase: fabG_1, fabG_2.
(8) 3-Hydroxypimeloyl-[acp] methyl ester => Enoylpimeloyl-[acp] methyl ester. 3-Hydroxypimeloyl-[acp] methyl ester <=> Enoylpimeloyl-[acp] methyl ester + H2O (R10121, EC 4.2.1.59). Catalysed by 3-hydroxyacyl-[acyl-carrier-protein] dehydratase: fabZ.
(9) Enoylpimeloyl-[acp] methyl ester => Pimeloyl-[acyl-carrier protein] methyl ester. Reaction R10122.
(10) Pimeloyl-[acyl-carrier protein] methyl ester => Pimeloyl-[acyl-carrier protein]. Reaction R09725.

Further reactions
  Biotin => Biotinyl-5'-AMP. ATP + Biotin <=> Diphosphate + Biotinyl-5'-AMP (R01074, EC 6.3.4.15). Catalysed by BirA family transcriptional regulator, biotin operon repressor / biotin---[acetyl-CoA-carboxylase] ligase: birA (C820_000489).
  Biotinyl-5'-AMP => Holo-[carboxylase]. Biotinyl-5'-AMP + Apo-[carboxylase] <=> AMP + Holo-[carboxylase] (R05145, EC 6.3.4.15). Catalysed by BirA family transcriptional regulator, biotin operon repressor / biotin---[acetyl-CoA-carboxylase] ligase: birA.

Name of this pathway: Biotin metabolism - Clostridium sp. MD294
KEGG pathway clod00780
Class: Metabolism > Metabolism of cofactors and vitamins
